One subsystem of BiGGr 562_54940, a genome-scale metabolic model of Escherichia coli (genome 562.54940): 8 reactions and 12 genes.
The model file names no subsystems; reactions are grouped by the subsystem or pathway that their identifiers have in BiGG, VMH, KEGG or MetaCyc, so a group may be only a fragment of its pathway.

reaction | equation | compartment | EC | gene rule | PMID
alanine racemase | L-alanine <-> D-alanine | cytosol | 5.1.1.1 | FKEICJCK_01160 or FKEICJCK_04033 | -
L-alanine transaminase | 2-oxoglutarate(2-) + L-alanine <-> L-glutamate(1-) + pyruvate | cytosol | 2.6.1.2 | FKEICJCK_02272 or FKEICJCK_02361 | -
aspartate transaminase | 2-oxoglutarate(2-) + L-aspartate(1-) <-> L-glutamate(1-) + oxaloacetate(2-) | cytosol | 2.6.1.1 | FKEICJCK_00902 or FKEICJCK_04034 | -
L-asparaginase | L-asparagine + water -> L-aspartate(1-) + ammonium | periplasm | 3.5.1.1, 3.5.1.38, 3.5.5.4 | FKEICJCK_02935 | -
L-aspartase | L-aspartate(1-) -> fumarate(2-) + ammonium | cytosol | 4.3.1.1 | FKEICJCK_04123 | -
L-asparaginase | L-asparagine + water -> L-aspartate(1-) + ammonium | cytosol | 3.5.1.1, 3.5.1.38, 3.5.5.4 | FKEICJCK_01749 or FKEICJCK_00802 | -
asparagine synthetase | L-aspartate(1-) + ATP(4-) + ammonium -> adenosine 5'-monophosphate(2-) + L-asparagine + hydron + diphosphate(3-) | cytosol | 6.3.1.1, 6.3.5.4 | FKEICJCK_03723 or FKEICJCK_00646 | -
asparagine synthase (glutamine-hydrolysing) | L-aspartate(1-) + ATP(4-) + L-glutamine + water -> adenosine 5'-monophosphate(2-) + L-asparagine + L-glutamate(1-) + hydron + diphosphate(3-) | cytosol | 6.3.5.4 | FKEICJCK_00646 | -

Subsystem: Alanine and Aspartate Metabolism